Lipopolysaccharide biosynthesis in Helicobacter pylori (strain Gambia94/24)
Subsystem of Path2Models BMID000000142061, a genome-scale metabolic model of Helicobacter pylori (strain Gambia94/24). It holds 20 reactions and 17 genes.
The model assigns no subsystems; reactions are grouped by the KEGG pathway of their KEGG reaction, so a group may be only a fragment of its pathway. Arrows are two-way because the pipeline did not curate directions.

1. UDPglucose:lipopolysaccharide glucosyltransferase, EC 2.4.1.-, 2.4.1.58
   UDP + D-glucosyllipopolysaccharide <=> 1-acyl-sn-glycero-3-phosphoserine + UDP-D-glucose(2-)  (intracellular)
   Genes: HPGAM_00825 or HPGAM_07235
   KEGG R01994

2. D-glycero-beta-D-manno-heptose-7-phosphate aldose-ketose-isomerase, EC 5.3.1.28
   sedoheptulose 7-phosphate(2-) <=> D-glycero-beta-D-manno-heptose 7-phosphate  (intracellular)
   Genes: HPGAM_04410
   KEGG R05645

3. ATP:D-glycero-beta-D-manno-heptose 7-phosphate 1-phosphotransferase, EC 2.7.1.167
   H(+) + D-glycero-beta-D-manno-heptose 1,7-bisphosphate + ADP <=> D-glycero-beta-D-manno-heptose 7-phosphate + ATP  (intracellular)
   Genes: HPGAM_04415
   KEGG R05646

4. D-glycero-beta-D-manno-heptose 1,7-bisphosphate 7-phosphohydrolase, EC 3.1.3.82
   D-glycero-beta-D-manno-heptose 1,7-bisphosphate + H2O <=> D-glycero-beta-D-manno-heptose 1-phosphate + phosphate  (intracellular)
   Genes: HPGAM_04425
   KEGG R05647

5. ATP:D-glycero-beta-D-manno-heptose 1-phosphate adenylyltransferase, EC 2.7.7.70
   H(+) + D-glycero-beta-D-manno-heptose 1-phosphate + ATP <=> diphosphate(3-) + ADP-D-glycero-D-manno-heptose(2-)  (intracellular)
   Genes: HPGAM_04415
   KEGG R05644

6. ADP-D-glycero-D-manno-heptose 6-epimerase, EC 5.1.3.20
   ADP-D-glycero-D-manno-heptose(2-) <=> ADP-L-glycero-beta-D-manno-heptose  (intracellular)
   Genes: HPGAM_04420
   KEGG R05176

7. CTP:3-deoxy-D-manno-octulosonate cytidylyltransferase, EC 2.7.7.38
   H(+) + diphosphate(3-) + CMP-3-deoxy-D-manno-octulosonate <=> CTP(3-) + 3-deoxy-D-manno-octulosonate  (intracellular)
   Genes: HPGAM_01310
   KEGG R03351

8. 3-Deoxy-D-manno-octulosonate-8-phosphate 8-phosphohydrolase, EC 3.1.3.45
   phosphate + 3-deoxy-D-manno-octulosonate <=> 8-phosphonato-3-deoxy-D-manno-oct-2-ulosonate(3-) + H2O  (intracellular)
   Genes: HPGAM_08395
   KEGG R03350

9. phosphoenolpyruvate:D-arabinose-5-phosphate C-(1-carboxyvinyl)transferase (phosphate-hydrolysing, 2-carboxy-2-oxoethyl-forming), EC 2.5.1.55, 4.1.2.16
   D-arabinose 5-phosphate + H2O + phosphoenolpyruvate <=> 8-phosphonato-3-deoxy-D-manno-oct-2-ulosonate(3-) + phosphate  (intracellular)
   Genes: HPGAM_00015
   KEGG R03254

10. R05146, EC 2.3.1.-
   (KDO)2-(lauroyl)-lipid IVA + holo-[acyl-carrier protein] <=> a dodecanoyl-[acp] + (KDO)2-lipid IVA  (intracellular)
   Genes: HPGAM_01575
   KEGG R05146

11. CMP-3-deoxy-D-manno-oct-2-ulosonate:(KDO)-lipid IVA 3-deoxy-D-manno-oct-2-ulosonate transferase, EC 2.4.99.13
   H(+) + CMP + (KDO)2-lipid IVA <=> (KDO)-lipid IVA + CMP-3-deoxy-D-manno-octulosonate  (intracellular)
   Genes: HPGAM_04950
   KEGG R05074, R06285

12. CMP-3-deoxy-D-manno-oct-2-ulosonate:lipid IVA 3-deoxy-D-manno-oct-2-ulosonate transferase, EC 2.4.99.12
   H(+) + (KDO)-lipid IVA + CMP <=> lipid IVA(4-) + CMP-3-deoxy-D-manno-octulosonate  (intracellular)
   Genes: HPGAM_04950
   KEGG R04658

13. ATP:2,3,2',3'-tetrakis(3-hydroxytetradecanoyl)-D-glucosaminyl-beta-D-1,6-glucosaminyl-alpha-phosphate 4-O'-phosphotransferase, EC 2.7.1.130
   H(+) + lipid IVA(4-) + ADP <=> lipid A disaccharide + ATP  (intracellular)
   Genes: HPGAM_01825
   KEGG R04657

14. UDP-2,3-bis(3-hydroxytetradecanoyl)glucosamine:2,3-bis-(3-hydroxytetradecanoyl)-alpha-D-glucosaminyl-1-phosphate 2,3-bis(3-hydroxytetradecanoyl)-glucosaminyltransferase, EC 2.4.1.182
   H(+) + lipid A disaccharide + UDP <=> UDP-2,3-bis(3-hydroxytetradecanoyl)-D-glucosamine(2-) + lipid X(2-)  (intracellular)
   Genes: HPGAM_04460
   KEGG R04606

15. UDP-2,3-bis[(3R)-3-hydroxymyristoyl]-alpha-D-glucosamine 2,3-bis[(3R)-3-hydroxymyristoyl]-beta-D-glucosaminyl 1-phosphate phosphohydrolase, EC 3.6.1.54
   2 H(+) + lipid X(2-) + UMP(2-) <=> UDP-2,3-bis(3-hydroxytetradecanoyl)-D-glucosamine(2-) + H2O  (intracellular)
   Genes: HPGAM_05445
   KEGG R04549

16. (3R)-3-hydroxymyristoyl-[acyl-carrier protein]:UDP-3-O-[(3R)-3-hydroxymyristoyl]-alpha-D-glucosamine N-acetyltransferase, EC 2.3.1.191
   UDP-2,3-bis(3-hydroxytetradecanoyl)-D-glucosamine(2-) + holo-[acyl-carrier protein] <=> (3R)-3-Hydroxytetradecanoyl-[acyl-carrier protein] + UDP-3-O-[(3R)-3-hydroxytetradecanoyl]-D-glucosamine(1-)  (intracellular)
   Genes: HPGAM_01000
   KEGG R04550

17. (R)-3-Hydroxytetradecanoly-[acyl-carrier-protein]:UDP-N-acetyl-glucosamine 3-O-(3-hydroxytetradecanoyl)transferase, EC 2.3.1.129
   UDP-3-O-[(3R)-3-hydroxytetradecanoyl]-N-acetyl-alpha-D-glucosamine + holo-[acyl-carrier protein] <=> (3R)-3-Hydroxytetradecanoyl-[acyl-carrier protein] + UDP-N-acetyl-alpha-D-glucosamine(2-)  (intracellular)
   Genes: HPGAM_07115
   KEGG R04567

18. UDP-3-O-[(3R)-3-hydroxymyristoyl]-N-acetylglucosamine amidohydrolase, EC 3.5.1.108
   H2O + UDP-3-O-[(3R)-3-hydroxytetradecanoyl]-N-acetyl-alpha-D-glucosamine <=> UDP-3-O-[(3R)-3-hydroxytetradecanoyl]-D-glucosamine(1-) + acetate  (intracellular)
   Genes: HPGAM_02140
   KEGG R04587

19. D-glycero-alpha-D-manno-heptose 1,7-bisphosphate 7-phosphohydrolase, EC 3.1.3.83
   H2O + D-glycero-alpha-D-manno-heptose 1,7-bisphosphate <=> D-glycero-alpha-D-manno-heptose 1-phosphate + phosphate  (intracellular)
   Genes: HPGAM_04425
   KEGG R09771

20. D-glycero-alpha-D-manno-heptose 7-phosphate aldose-ketose-isomerase, EC 5.3.1.28
   sedoheptulose 7-phosphate(2-) <=> D-glycero-alpha-D-manno-heptose 7-phosphate  (intracellular)
   Genes: HPGAM_04410
   KEGG R09769